Pyruvate metabolism in Bacteroides sp.
Subsystem of Bacteroides sp. 3_1_33FAA (cgj-tang/MAMBO_MCMC_run), a genome-scale metabolic model of Bacteroides sp.. It holds 11 reactions and 14 genes.
The model file names no subsystems; reactions are grouped by the subsystem or pathway that their identifiers have in BiGG, VMH, KEGG or MetaCyc, so a group may be only a fragment of its pathway.

1. acetate kinase (ACKr), EC 2.7.2.1
   acetate + ATP <=> Acetyl phosphate + ADP  (cytosol)
   Genes: 0000000.0.peg.3659

2. phosphotransacetylase (PTAr), EC 2.3.1.8
   Acetyl-CoA + phosphate <=> Acetyl phosphate + CoA  (cytosol)
   Genes: 0000000.0.peg.3658

3. acetyl-CoA synthetase (ACS), EC 6.2.1.1
   acetate + ATP + CoA => Acetyl-CoA + AMP + Diphosphate  (cytosol)
   Genes: 457391.3.peg.225

4. acetaldehyde dehydrogenase (acetylating) (ACALD), EC 1.2.1.10
   acetaldehyde + CoA + NAD+ <=> Acetyl-CoA + H+ + NADH  (cytosol)

5. Acetyl-CoA:carbon-dioxide ligase (ADP-forming) (ACCOACL), EC 6.4.1.2
   Acetyl-CoA + Carboxybiotin-carboxyl-carrier protein => Holocarboxylase (biotin covalent bound to Lys residue of apoC) + Malonyl-CoA  (cytosol)
   Genes: 0000000.0.peg.4468

6. Pyruvate-flavodoxin oxidoreductase (EC 1.2.7.-) (POR4), EC 1.2.7.1
   Acetyl-CoA + CO2 + Reduced ferredoxin <=> CoA + Oxidized ferredoxin + H+ + pyruvate  (cytosol)
   Genes: 0000000.0.peg.4119

7. D-lactate dehydrogenase (LDH_D), EC 1.1.1.28
   (R)-lactate + NAD+ <=> H+ + NADH + pyruvate  (cytosol)
   Genes: 0000000.0.peg.630

8. pyruvate formate lyase (PFL), EC 2.3.1.54
   CoA + pyruvate => Acetyl-CoA + Formate  (cytosol)
   Genes: 0000000.0.peg.186 and 0000000.0.peg.187 and 0000000.0.peg.3349 and 0000000.0.peg.3350

9. alcohol dehydrogenase (ethanol) (ALCD2x), EC 1.1.1.1
   ethanol + NAD+ <=> acetaldehyde + H+ + NADH  (cytosol)
   Genes: 0000000.0.peg.2323

10. D-Lactate dehydrogenase irreversible (D_LACD), EC 1.1.2.4, 1.1.2.5
   2 Ferricytochrome c + (R)-lactate => 2 Ferrocytochrome C + 2 H+ + pyruvate  (cytosol)
   Genes: 0000000.0.peg.630

11. oxaloacetate decarboxylase (OAADC), EC 1.1.1.38, 1.1.1.40, 4.1.1.3
   H+ + Oxaloacetate => CO2 + pyruvate  (cytosol)
   Genes: (0000000.0.peg.4037 and 0000000.0.peg.4039) or 0000000.0.peg.513